One subsystem of GCA_023347275.1 (dienerlab/2026_strain_course), a genome-scale metabolic model of an organism or community that the file does not name: 7 reactions and 2 genes.

reaction | equation | compartment | EC | gene rule | PMID
D-glucuronate aldose-ketose-isomerase | Glucuronate <-> D-Fructuronate | cytosol | 5.3.1.12 | CP094468_1_290 | -
D-glucuronate aldose-ketose-isomerase | beta-D-Glucuronic acid <-> D-Fructuronate | cytosol | 5.3.1.12 | CP094468_1_290 | -
rxn05122 | H2O + Digalacturonate -> 2 D-Galacturonate | cytosol | 3.2.1.67 | CP094468_1_434 | -
D-Galacturonate aldose-ketose-isomerase | D-Galacturonate <-> D-Tagaturonate | cytosol | 5.3.1.12 | CP094468_1_290 | -
D-Galacturonate aldose-ketose-isomerase | galacturonate <-> D-Tagaturonate | cytosol | 5.3.1.12 | CP094468_1_290 | -
R07413 | H2O + Digalacturonate -> 2 galacturonate | cytosol | 3.2.1.67 | CP094468_1_434 | -
galacturonan 1,4-alpha-galacturonidase | 2 H2O + 1-4-alpha-D-galacturonosyl -> 3 D-Galacturonate | cytosol | 3.2.1.67 | CP094468_1_434 | -

Genes: CP094468_1_290, CP094468_1_434

Subsystem: pectin degradation II